Glycolysis / Gluconeogenesis in an organism or community that the file does not name
Subsystem of CHCC5614 (Chrats-Melkonian/mi_cheese), a genome-scale metabolic model of an organism or community that the file does not name. It holds 19 reactions and 35 genes.
The model file names no subsystems; reactions are grouped by the subsystem or pathway that their identifiers have in BiGG, VMH, KEGG or MetaCyc, so a group may be only a fragment of its pathway.

1. Alcohol dehydrogenase (ethanol, NADP) (ALCD2y), EC 1.1.1.1, 1.1.1.184, 1.1.1.2
   Ethanol + NADP+ <-> Acetaldehyde + H+ + NADPH  (cytosol)
   Genes: CHCC5614_ID_41_57

2. Enolase (ENO), EC 4.2.1.11
   D-Glycerate 2-phosphate <-> H2O + Phosphoenolpyruvate  (cytosol)
   Genes: CHCC5614_ID_10_76 or CHCC5614_ID_10_77 or CHCC5614_ID_54_4

3. Pyruvate kinase (PYK), EC 2.7.1.40
   ADP + H+ + Phosphoenolpyruvate -> ATP + Pyruvate  (cytosol)
   Genes: CHCC5614_ID_5_21

4. L-lactate dehydrogenase (LDH_L), EC 1.1.1.27
   L-Lactate + NAD+ <-> H+ + NADH + Pyruvate  (cytosol)
   Genes: CHCC5614_ID_13_26 or CHCC5614_ID_23_64 or CHCC5614_ID_5_20

5. Pyruvate dehydrogenase (PDH), EC 2.3.1.12
   CoA + NAD+ + Pyruvate -> Acetyl-CoA + CO2 + NADH  (cytosol)
   Genes: CHCC5614_ID_26_66 or (CHCC5614_ID_34_15 and CHCC5614_ID_34_16 and CHCC5614_ID_34_17) or (CHCC5614_ID_34_14 and CHCC5614_ID_34_15 and CHCC5614_ID_34_16 and CHCC5614_ID_34_17)

6. Glycine-cleavage complex (GCCc), EC 1.8.1.4
   NAD+ + Dihydrolipolprotein -> H+ + NADH + Lipoylprotein  (cytosol)
   Genes: CHCC5614_ID_34_17

7. Phosphoglycerate mutase (PGM), EC 5.4.2.12
   D-Glycerate 2-phosphate <-> 3-Phospho-D-glycerate  (cytosol)
   Genes: CHCC5614_ID_10_8 or CHCC5614_ID_19_35 or CHCC5614_ID_37_12 or CHCC5614_ID_3_1 or CHCC5614_ID_3_30

8. Phosphoglycerate kinase (PGK), EC 2.7.2.3
   3-Phospho-D-glycerate + ATP <-> 3-Phospho-D-glyceroyl phosphate + ADP  (cytosol)
   Genes: CHCC5614_ID_8_33

9. Glyceraldehyde-3-phosphate dehydrogenase (GAPD), EC 1.2.1.59
   Glyceraldehyde 3-phosphate + NAD+ + Phosphate <-> 3-Phospho-D-glyceroyl phosphate + H+ + NADH  (cytosol)
   Genes: CHCC5614_ID_9_6

10. Fructose-bisphosphate aldolase (FBA), EC 4.1.2.13
   D-Fructose 1,6-bisphosphate <-> Dihydroxyacetone phosphate + Glyceraldehyde 3-phosphate  (cytosol)
   Genes: CHCC5614_ID_36_8 or CHCC5614_ID_69_1

11. Triose-phosphate isomerase (TPI), EC 5.3.1.1
   Dihydroxyacetone phosphate <-> Glyceraldehyde 3-phosphate  (cytosol)
   Genes: CHCC5614_ID_23_69

12. Fructose-bisphosphatase (FBP), EC 3.1.3.11
   D-Fructose 1,6-bisphosphate + H2O -> D-Fructose 6-phosphate + Phosphate  (cytosol)
   Genes: CHCC5614_ID_8_20

13. Phosphofructokinase (PFK), EC 2.7.1.11
   ATP + D-Fructose 6-phosphate -> ADP + D-Fructose 1,6-bisphosphate + H+  (cytosol)
   Genes: CHCC5614_ID_5_22

14. Glucose-6-phosphate isomerase (PGI), EC 5.3.1.9
   D-Glucose 6-phosphate <-> D-Fructose 6-phosphate  (cytosol)
   Genes: CHCC5614_ID_15_10

15. Glucose-6-phosphate phosphatase (G6PP), EC 3.1.3.9
   D-Glucose 6-phosphate + H2O -> D-Glucose + Phosphate  (cytosol)
   Genes: CHCC5614_ID_34_4

16. Hexokinase (D-glucose:ATP) (HEX1), EC 2.7.1.2
   ATP + D-Glucose -> ADP + D-Glucose 6-phosphate + H+  (cytosol)
   Genes: CHCC5614_ID_23_42 or CHCC5614_ID_26_97 or CHCC5614_ID_56_15

17. Glycogen phosphorylase (GLCP)
   Glycogen + Phosphate -> D-Glucose 1-phosphate  (cytosol)
   Genes: CHCC5614_ID_7_34

18. Glucose-1-phosphate adenylyltransferase (GLGC), EC 2.7.7.27
   ATP + D-Glucose 1-phosphate + H+ -> ADPglucose + Diphosphate  (cytosol)
   Genes: CHCC5614_ID_5_27 or CHCC5614_ID_7_36 or CHCC5614_ID_7_37

19. Glycogen synthase (ADPGlc) (GLCS1), EC 2.4.1.21
   ADPglucose -> ADP + Glycogen + H+  (cytosol)
   Genes: CHCC5614_ID_7_35

Genes: CHCC5614_ID_41_57, CHCC5614_ID_10_76, CHCC5614_ID_10_77, CHCC5614_ID_54_4, CHCC5614_ID_36_8, CHCC5614_ID_69_1, CHCC5614_ID_8_20, CHCC5614_ID_34_4, CHCC5614_ID_9_6, CHCC5614_ID_34_17, CHCC5614_ID_7_34, CHCC5614_ID_7_35, CHCC5614_ID_5_27, CHCC5614_ID_7_36, CHCC5614_ID_7_37, CHCC5614_ID_23_42, CHCC5614_ID_26_97, CHCC5614_ID_56_15, CHCC5614_ID_13_26, CHCC5614_ID_23_64, CHCC5614_ID_5_20, CHCC5614_ID_26_66, CHCC5614_ID_34_15, CHCC5614_ID_34_16, CHCC5614_ID_34_14, CHCC5614_ID_5_22, CHCC5614_ID_15_10, CHCC5614_ID_8_33, CHCC5614_ID_10_8, CHCC5614_ID_19_35, CHCC5614_ID_37_12, CHCC5614_ID_3_1, CHCC5614_ID_3_30, CHCC5614_ID_5_21, CHCC5614_ID_23_69